SRR9222322.asm1 (Gibbons-Lab/2021_microbiome_course_data): Amino Acid Metabolism
Organism: an organism or community that the file does not name
46 reactions and 26 genes.
The model file names no subsystems; reactions are grouped by the subsystem or pathway that their identifiers have in BiGG, VMH, KEGG or MetaCyc, so a group may be only a fragment of its pathway.

1. 2-Acetolactate methylmutase (2ACLMM)
   (S)-2-Acetolactate -> 2-Oxo-3-hydroxyisovalerate  (cytosol)
   Genes: k141_100_180

2. (R)-2,3-Dihydroxy-3-methylbutanoate:NADP+ oxidoreductase (KARA4)
   (R)-2,3-Dihydroxy-3-methylbutanoate + Nicotinamide adenine dinucleotide phosphate <-> 2-Oxo-3-hydroxyisovalerate + H+ + Nicotinamide adenine dinucleotide phosphate - reduced  (cytosol)
   Genes: k141_100_180

3. 2 methylbutanal dehydrogenase acid forming (2MBALDH)
   2 methylbutyraldehyde + H2O + Nicotinamide adenine dinucleotide <-> 2 methyl butanoic acid + 2 H+ + Nicotinamide adenine dinucleotide - reduced  (cytosol)

4. Acetolactate synthase (ACLS_b), EC 2.2.1.6
   (S)-2-Acetolactate + Thiamine diphosphate <-> Hydroxy ethyl Thiamin diphosphate + Pyruvate  (cytosol)
   Genes: k141_88_85

5. O3-Acetyl-L-serine acetate-lyase (adding hydrogen sulfide) (ACSERHS)
   O-Acetyl-L-serine + Reduced thioredoxin + Thiosulfate -> Acetate + L-Cysteine + Sulfite + Oxidized thioredoxin + H+  (cytosol)
   Genes: k141_28_19

6. Aspartate transaminase (ASPTA4)
   2-Oxoglutarate + L-Cysteine -> L-Glutamate + Mercaptopyruvate  (cytosol)
   Genes: k141_18_16

7. Aminopeptidase (AMPEP5)
   Ala L glu L + H2O <-> L-Alanine + L-Glutamate  (cytosol)
   Genes: k141_17_25

8. Aminopeptidase (AMPEP13)
   Ala L asp L + H2O <-> L-Alanine + L-Aspartate  (cytosol)
   Genes: k141_17_25

9. Aminopeptidase (AMPEP14)
   H2O + H+ + Met L ala L C8H16N2O3S <-> L-Alanine + L-Methionine  (cytosol)
   Genes: k141_17_25

10. Aminopeptidase (AMPEP10)
   Gly asp L + H2O <-> L-Aspartate + Glycine  (cytosol)
   Genes: k141_17_25

11. Argininosuccinate synthase, reversible (ARGSS2)
   L-Aspartate + ATP + L-Citrulline -> AMP + N(omega)-(L-Arginino)succinate + Diphosphate + H+  (cytosol)
   Genes: k141_52_40

12. L-Aspartate 2-oxoglutarate aminotransferase (LASP2OA)
   L-Arogenate + Oxaloacetate <-> L-Aspartate + Prephenate + H+  (cytosol)
   Genes: k141_27_102

13. Aminopeptidase (AMPEP1)
   Gly asn L + H2O <-> L-Asparagine + Glycine  (cytosol)
   Genes: k141_17_25

14. Aminopeptidase (AMPEP8)
   Gly glu L + H2O <-> L-Glutamate + Glycine  (cytosol)
   Genes: k141_17_25

15. Ornithine transacetylase (ORNTAC), EC 2.3.1.35
   N2-Acetyl-L-ornithine + L-Glutamate <-> N-Acetyl-L-glutamate + Ornithine  (cytosol)
   Genes: k141_52_43
   Rhea 15349, 15350; KEGG R02282; MetaNetX MNXR102221

16. Acetylglutamate kinase (ACGK_1)
   N-Acetyl-L-glutamate + ATP -> N-Acetyl-L-glutamyl 5-phosphate + ADP  (cytosol)
   Genes: k141_52_44

17. Ornithine carbamoyltransferase (OCBT_2)
   Carbamoyl phosphate + Ornithine <-> L-Citrulline + H+ + Phosphate  (cytosol)
   Genes: k141_54_157

18. Aminopeptidase (AMPEP11)
   Gly pro L C7H12N2O3 + H2O -> Glycine + H+ + L-Proline  (cytosol)
   Genes: k141_17_25

19. Aminopeptidase (AMPEP15)
   H2O + Proline-histidine-glutamine tripeptide -> L-Glutamate + L-Histidine + L-Proline  (cytosol)
   Genes: k141_17_25

20. Aminopeptidase (AMPEP18)
   H2O + Serine-glutamine-glycine tripeptide -> L-Glutamate + Glycine + L-Serine  (cytosol)
   Genes: k141_17_25

21. Carbamoyl-phosphate synthase (glutamine-hydrolysing) (CBPS_1)
   2 ATP + L-Glutamine + H2O + Bicarbonate -> 2 ADP + Carbamoyl phosphate + L-Glutamate + 2 H+ + Phosphate  (cytosol)
   Genes: k141_72_32 and k141_72_33

22. Carboxyspermidine dehydrogenase (CSPMDDH), EC 1.5.1.43
   L-Aspartate 4-semialdehyde + H+ + Nicotinamide adenine dinucleotide phosphate - reduced + Putrescine -> Carboxyspermidine + H2O + Nicotinamide adenine dinucleotide phosphate  (cytosol)
   Genes: k141_101_15
   Rhea 34111, 34112; KEGG R09079; MetaNetX MNXR96936

23. Carboxynorspermidine decarboxylase (CSPMDDC), EC 4.1.1.96
   Carboxyspermidine + H+ -> CO2 + Spermidine  (cytosol)
   Genes: k141_101_14
   Rhea 34095, 34096; KEGG R09081; MetaNetX MNXR96935

24. Cystathionine gamma-lyase (CYSGL)
   O-Acetyl-L-serine + L-Homocysteine -> Acetate + L-Cystathionine + H+  (cytosol)
   Genes: k141_44_27

25. 3-dehydroquinate synthase (DHQS_2)
   2-Dehydro-3-deoxy-D-arabino-heptonate 7-phosphate -> 3-Dehydroquinate + Phosphate  (cytosol)
   Genes: k141_57_159

26. 3-isopropylmalate dehydrogenase (IPMD_1)
   3-Carboxy-2-hydroxy-4-methylpentanoate + Nicotinamide adenine dinucleotide -> (2S)-2-isopropyl-3-oxosuccinate + H+ + Nicotinamide adenine dinucleotide - reduced  (cytosol)
   Genes: k141_101_49

27. (2S)-2-isopropyl-3-oxosuccinate decarboxylation (spontaneous) (IPMD2)
   (2S)-2-isopropyl-3-oxosuccinate + H+ -> 4-Methyl-2-oxopentanoate + CO2  (cytosol)

28. LL-diaminopimelate aminotransferase (LDAPAT), EC 2.6.1.83
   LL-2,6-Diaminoheptanedioate + 2-Oxoglutarate -> L-Glutamate + H2O + H+ + 2,3,4,5-Tetrahydrodipicolinate  (cytosol)
   Genes: k141_27_102
   Rhea 23988, 23989; KEGG R07613; MetaNetX MNXR97144

29. L-Histidinol NAD oxidoreductase (LHISO)
   L-Histidinol + Nicotinamide adenine dinucleotide -> H+ + L-Histidinal + Nicotinamide adenine dinucleotide - reduced  (cytosol)
   Genes: k141_57_191

30. L-Histidinal NAD oxidoreductase (LHIST)
   H2O + L-Histidinal + Nicotinamide adenine dinucleotide -> 2 H+ + L-Histidine + Nicotinamide adenine dinucleotide - reduced  (cytosol)
   Genes: k141_57_191

31. 5-methyltetrahydropteroyltriglutamate methyltransferase (MHPGLUT2)
   S-Adenosyl-L-homocysteine + H+ + 5 Methyltetrahydropteroyltri L glutamate C25H36N8O12 <-> S-Adenosyl-L-methionine + Tetrahydropteroyltri L glutamate C24H34N8O12  (cytosol)

32. Pyridoxal-5-phosphate synthase (PLPS)
   Glyceraldehyde 3-phosphate + L-Glutamine + Alpha-D-Ribose 5-phosphate -> L-Glutamate + 3 H2O + H+ + Phosphate + Pyridoxal 5'-phosphate  (cytosol)
   Genes: k141_48_46 or (k141_48_45 and k141_48_46)
   MetaNetX MNXR103011

33. Pyridoxal-5-phosphate synthase (PLPS_1)
   Glyceraldehyde 3-phosphate + L-Glutamine + D-Ribulose 5-phosphate -> L-Glutamate + 3 H2O + H+ + Phosphate + Pyridoxal 5'-phosphate  (cytosol)
   Genes: k141_48_45 and k141_48_46

34. Phosphoribosyl-ATP pyrophosphatase (PRATPP_1)
   H2O + 1-(5-Phosphoribosyl)-ATP -> Diphosphate + 1-(5-Phosphoribosyl)-AMP + H+  (cytosol)
   Genes: k141_57_189

35. 3-phosphoshikimate 1-carboxyvinyltransferase (PSCVT_1)
   Phosphoenolpyruvate + Shikimate 5-phosphate <-> 5-O-(1-Carboxyvinyl)-3-phosphoshikimate + Phosphate  (cytosol)
   Genes: k141_101_58

36. Chorismate synthase (CHORS_1)
   5-O-(1-Carboxyvinyl)-3-phosphoshikimate -> Chorismate + Phosphate  (cytosol)
   Genes: k141_101_59

37. 2 oxobutanoyl coa phosphotransacetylation (PTAILE)
   2-Methylbutanoyl-CoA + Phosphate -> 2 methylbutanoyl p + Coenzyme A  (cytosol)
   Genes: k141_40_95

38. 2 methylbutanoyl p acyl kinase (ACKILE)
   2 methylbutanoyl p + ADP -> 2 methyl butanoic acid + ATP  (cytosol)
   Genes: k141_27_123

39. Isovaleryl coa phosphotransacetylation (PTALEU)
   Isovaleryl-CoA + Phosphate -> Coenzyme A + Isovaleryl phosphate  (cytosol)
   Genes: k141_40_95

40. Isovaleryl p acyl kinase (ACKLEU)
   ADP + Isovaleryl phosphate -> 3 methylbutanoic acid + ATP  (cytosol)
   Genes: k141_27_123

41. Isobutyryl phosphotransacetylase (PTAVAL)
   Isobutyryl-CoA + Phosphate -> Coenzyme A + Isobutyryl phosphate  (cytosol)
   Genes: k141_40_95

42. Isobutyryl p acyl kinase (ACKVAL)
   ADP + Isobutyryl phosphate -> 2 methylpropanoic acid + ATP  (cytosol)
   Genes: k141_27_123

43. 2 methylpropanoic acid transport H symport (2MPAt6)
   2 methylpropanoic acid [cytosol] + H+ [cytosol] <-> 2 methylpropanoic acid [extracellular space] + H+ [extracellular space]

44. Phospho-threonine phosphatase (PTHRP)
   H2O + L-Threonine O-3-phosphate <-> Phosphate + L-Threonine  (cytosol)
   Genes: k141_118_22

45. Phosphoserine:homoserine phosphotransferase (STPT1)
   L-Homoserine + O-Phospho-L-serine -> O-Phospho-L-homoserine + L-Serine  (cytosol)
   MetaNetX MNXR104599

46. Phenylpyruvate oxidation chemical (PHPYROX)
   O2 + Phenylpyruvate -> Benzaldehyde + H+ + Oxalate  (cytosol)

Genes: k141_100_180, k141_52_44, k141_27_123, k141_88_85, k141_28_19, k141_17_25, k141_52_40, k141_18_16, k141_72_32, k141_72_33, k141_101_59, k141_101_14, k141_101_15, k141_44_27, k141_57_159, k141_101_49, k141_27_102, k141_57_191, k141_54_157, k141_52_43, k141_48_46, k141_48_45, k141_57_189, k141_101_58, k141_40_95, k141_118_22